One subsystem of GCA_900200035.1 (dienerlab/2026_strain_course), a genome-scale metabolic model of an organism or community that the file does not name: 7 reactions and 4 genes.

1. N-Acetylneuraminate pyruvate-lyase (N-acetyl-D-mannosamine-forming), EC 4.1.3.3
   Neu5Ac ⇌ Pyruvate + N-Acetyl-D-mannosamine  (cytosol)
   Genes: FZTC01000003_1_51 or FZTC01000013_1_12

2. N-Acetylneuraminate pyruvate-lyase (N-acetyl-D-mannosamine-forming), EC 4.1.3.3
   5-acetamido-3,5-dideoxy-D-glycero-alpha-D-galacto-non-2-ulopyranosonate ⇌ Pyruvate + N-Acetyl-D-mannosamine  (cytosol)
   Genes: FZTC01000003_1_51 or FZTC01000013_1_12

3. N-Acetylneuraminate pyruvate-lyase (N-acetyl-D-mannosamine-forming), EC 4.1.3.3
   5-acetamido-3,5-dideoxy-D-glycero-beta-D-galacto-non-2-ulopyranosonate ⇌ Pyruvate + N-Acetyl-D-mannosamine  (cytosol)
   Genes: FZTC01000003_1_51 or FZTC01000013_1_12

4. ATP:N-acyl-D-mannosamine 6-phosphotransferase, EC 2.7.1.60
   ATP + N-Acetyl-D-mannosamine → H+ + ADP + N-Acetylmannosamine 6-phosphate  (cytosol)
   Genes: FZTC01000003_1_55

5. N-Acetyl-D-glucosamine 6-phosphate 2-epimerase, EC 5.1.3.9
   N-Acetyl-D-glucosamine 6-phosphate ⇌ N-Acetylmannosamine 6-phosphate  (cytosol)
   Genes: FZTC01000003_1_54

6. ATP:N-acyl-D-mannosamine 6-phosphotransferase, EC 2.7.1.60
   ATP + N-Acyl-D-mannosamine ⇌ ADP + N-Acyl-D-mannosamine 6-phosphate  (cytosol)
   Genes: FZTC01000003_1_55

7. N-Acyl-D-glucosamine 6-phosphate 2-epimerase, EC 5.1.3.9
   N-Acyl-D-mannosamine 6-phosphate ⇌ N-Acyl-D-glucosamine 6-phosphate  (cytosol)
   Genes: FZTC01000003_1_54

Subsystem: N-acetylneuraminate and N-acetylmannosamine degradation I